TFA model of The Consensus Genome-Scale Metabolic Model of Yeast (SchubertP/DeleteriousGenes): Reactions with no subsystem (part 11 of 21)
Organism: Saccharomyces cerevisiae S288C
3649 reactions.

1643. transformed Gibbs energy of reaction for PIt2m (V_DRG_PIt2m)
   ∆rG' for R_PIt2m ⇌ ∆rG' forward coupling for R_PIt2m  (cytoplasm)

1644. forward use variable for PIt2r (V_FU_PIt2r)
   1000 flux forward coupling for R_PIt2r → 1000 ∆rG' forward coupling for R_PIt2r  (cytoplasm)

1645. transformed Gibbs energy of reaction for PIt2r (V_DRG_PIt2r)
   ∆rG' for R_PIt2r ⇌ ∆rG' forward coupling for R_PIt2r  (cytoplasm)

1646. reverse use variable for PItg (V_RU_PItg)
   1000 flux reverse coupling for R_PItg → 1000 ∆rG' reverse coupling for R_PItg + simultaneous use for R_PItg  (cytoplasm)

1647. transformed Gibbs energy of reaction for PItg (V_DRG_PItg)
   ∆rG' for R_PItg + ∆rG' reverse coupling for R_PItg ⇌ ∆rG' forward coupling for R_PItg  (cytoplasm)

1648. forward use variable for PItg (V_FU_PItg)
   1000 flux forward coupling for R_PItg → 1000 ∆rG' forward coupling for R_PItg + simultaneous use for R_PItg  (cytoplasm)

1649. reverse use variable for PMANM (V_RU_PMANM)
   1000 flux reverse coupling for R_PMANM → 1000 ∆rG' reverse coupling for R_PMANM + simultaneous use for R_PMANM  (cytoplasm)

1650. transformed Gibbs energy of reaction for PMANM (V_DRG_PMANM)
   ∆rG' for R_PMANM + ∆rG' reverse coupling for R_PMANM ⇌ ∆rG' forward coupling for R_PMANM  (cytoplasm)

1651. forward use variable for PMANM (V_FU_PMANM)
   1000 flux forward coupling for R_PMANM → 1000 ∆rG' forward coupling for R_PMANM + simultaneous use for R_PMANM  (cytoplasm)

1652. forward use variable for PMEVK (V_FU_PMEVK)
   1000 flux forward coupling for R_PMEVK → 1000 ∆rG' forward coupling for R_PMEVK  (cytoplasm)

1653. transformed Gibbs energy of reaction for PMEVK (V_DRG_PMEVK)
   ∆rG' for R_PMEVK ⇌ ∆rG' forward coupling for R_PMEVK  (cytoplasm)

1654. forward use variable for PMPK (V_FU_PMPK)
   1000 flux forward coupling for R_PMPK → 1000 ∆rG' forward coupling for R_PMPK  (cytoplasm)

1655. transformed Gibbs energy of reaction for PMPK (V_DRG_PMPK)
   ∆rG' for R_PMPK ⇌ ∆rG' forward coupling for R_PMPK  (cytoplasm)

1656. reverse use variable for PMTCOAFABP1tc (V_RU_PMTCOAFABP1tc)
   1000 flux reverse coupling for R_PMTCOAFABP1tc → 1000 ∆rG' reverse coupling for R_PMTCOAFABP1tc + simultaneous use for R_PMTCOAFABP1tc  (cytoplasm)

1657. transformed Gibbs energy of reaction for PMTCOAFABP1tc (V_DRG_PMTCOAFABP1tc)
   ∆rG' for R_PMTCOAFABP1tc + ∆rG' reverse coupling for R_PMTCOAFABP1tc ⇌ ∆rG' forward coupling for R_PMTCOAFABP1tc  (cytoplasm)

1658. forward use variable for PMTCOAFABP1tc (V_FU_PMTCOAFABP1tc)
   1000 flux forward coupling for R_PMTCOAFABP1tc → 1000 ∆rG' forward coupling for R_PMTCOAFABP1tc + simultaneous use for R_PMTCOAFABP1tc  (cytoplasm)

1659. forward use variable for PNTOt2 (V_FU_PNTOt2)
   1000 flux forward coupling for R_PNTOt2 → 1000 ∆rG' forward coupling for R_PNTOt2  (cytoplasm)

1660. forward use variable for POLYAO (V_FU_POLYAO)
   1000 flux forward coupling for R_POLYAO → 1000 ∆rG' forward coupling for R_POLYAO  (cytoplasm)

1661. transformed Gibbs energy of reaction for POLYAO (V_DRG_POLYAO)
   ∆rG' for R_POLYAO ⇌ ∆rG' forward coupling for R_POLYAO  (cytoplasm)

1662. forward use variable for POLYAO2 (V_FU_POLYAO2)
   1000 flux forward coupling for R_POLYAO2 → 1000 ∆rG' forward coupling for R_POLYAO2  (cytoplasm)

1663. transformed Gibbs energy of reaction for POLYAO2 (V_DRG_POLYAO2)
   ∆rG' for R_POLYAO2 ⇌ ∆rG' forward coupling for R_POLYAO2  (cytoplasm)

1664. forward use variable for POLYAO3 (V_FU_POLYAO3)
   1000 flux forward coupling for R_POLYAO3 → 1000 ∆rG' forward coupling for R_POLYAO3  (cytoplasm)

1665. transformed Gibbs energy of reaction for POLYAO3 (V_DRG_POLYAO3)
   ∆rG' for R_POLYAO3 ⇌ ∆rG' forward coupling for R_POLYAO3  (cytoplasm)

1666. forward use variable for PPA (V_FU_PPA)
   1000 flux forward coupling for R_PPA → 1000 ∆rG' forward coupling for R_PPA  (cytoplasm)

1667. transformed Gibbs energy of reaction for PPA (V_DRG_PPA)
   ∆rG' for R_PPA ⇌ ∆rG' forward coupling for R_PPA  (cytoplasm)

1668. forward use variable for PPAm (V_FU_PPAm)
   1000 flux forward coupling for R_PPAm → 1000 ∆rG' forward coupling for R_PPAm  (cytoplasm)

1669. transformed Gibbs energy of reaction for PPAm (V_DRG_PPAm)
   ∆rG' for R_PPAm ⇌ ∆rG' forward coupling for R_PPAm  (cytoplasm)

1670. forward use variable for PPBNGS (V_FU_PPBNGS)
   1000 flux forward coupling for R_PPBNGS → 1000 ∆rG' forward coupling for R_PPBNGS  (cytoplasm)

1671. transformed Gibbs energy of reaction for PPBNGS (V_DRG_PPBNGS)
   ∆rG' for R_PPBNGS ⇌ ∆rG' forward coupling for R_PPBNGS  (cytoplasm)

1672. forward use variable for PPCK (V_FU_PPCK)
   1000 flux forward coupling for R_PPCK → 1000 ∆rG' forward coupling for R_PPCK  (cytoplasm)

1673. transformed Gibbs energy of reaction for PPCK (V_DRG_PPCK)
   ∆rG' for R_PPCK ⇌ ∆rG' forward coupling for R_PPCK  (cytoplasm)

1674. forward use variable for PPCOAtm (V_FU_PPCOAtm)
   1000 flux forward coupling for R_PPCOAtm → 1000 ∆rG' forward coupling for R_PPCOAtm  (cytoplasm)

1675. transformed Gibbs energy of reaction for PPCOAtm (V_DRG_PPCOAtm)
   ∆rG' for R_PPCOAtm ⇌ ∆rG' forward coupling for R_PPCOAtm  (cytoplasm)

1676. forward use variable for PPI2t2 (V_FU_PPI2t2)
   1000 flux forward coupling for R_PPI2t2 → 1000 ∆rG' forward coupling for R_PPI2t2  (cytoplasm)

1677. reverse use variable for PPIterm (V_RU_PPIterm)
   1000 flux reverse coupling for R_PPIterm → 1000 ∆rG' reverse coupling for R_PPIterm + simultaneous use for R_PPIterm  (cytoplasm)

1678. transformed Gibbs energy of reaction for PPIterm (V_DRG_PPIterm)
   ∆rG' for R_PPIterm + ∆rG' reverse coupling for R_PPIterm ⇌ ∆rG' forward coupling for R_PPIterm  (cytoplasm)

1679. forward use variable for PPIterm (V_FU_PPIterm)
   1000 flux forward coupling for R_PPIterm → 1000 ∆rG' forward coupling for R_PPIterm + simultaneous use for R_PPIterm  (cytoplasm)

1680. reverse use variable for PPItlp (V_RU_PPItlp)
   1000 flux reverse coupling for R_PPItlp → 1000 ∆rG' reverse coupling for R_PPItlp + simultaneous use for R_PPItlp  (cytoplasm)

1681. transformed Gibbs energy of reaction for PPItlp (V_DRG_PPItlp)
   ∆rG' for R_PPItlp + ∆rG' reverse coupling for R_PPItlp ⇌ ∆rG' forward coupling for R_PPItlp  (cytoplasm)

1682. forward use variable for PPItlp (V_FU_PPItlp)
   1000 flux forward coupling for R_PPItlp → 1000 ∆rG' forward coupling for R_PPItlp + simultaneous use for R_PPItlp  (cytoplasm)

1683. reverse use variable for PPItm (V_RU_PPItm)
   1000 flux reverse coupling for R_PPItm → 1000 ∆rG' reverse coupling for R_PPItm + simultaneous use for R_PPItm  (cytoplasm)

1684. transformed Gibbs energy of reaction for PPItm (V_DRG_PPItm)
   ∆rG' for R_PPItm + ∆rG' reverse coupling for R_PPItm ⇌ ∆rG' forward coupling for R_PPItm  (cytoplasm)

1685. forward use variable for PPItm (V_FU_PPItm)
   1000 flux forward coupling for R_PPItm → 1000 ∆rG' forward coupling for R_PPItm + simultaneous use for R_PPItm  (cytoplasm)

1686. reverse use variable for PPItx (V_RU_PPItx)
   1000 flux reverse coupling for R_PPItx → 1000 ∆rG' reverse coupling for R_PPItx + simultaneous use for R_PPItx  (cytoplasm)

1687. transformed Gibbs energy of reaction for PPItx (V_DRG_PPItx)
   ∆rG' for R_PPItx + ∆rG' reverse coupling for R_PPItx ⇌ ∆rG' forward coupling for R_PPItx  (cytoplasm)

1688. forward use variable for PPItx (V_FU_PPItx)
   1000 flux forward coupling for R_PPItx → 1000 ∆rG' forward coupling for R_PPItx + simultaneous use for R_PPItx  (cytoplasm)

1689. forward use variable for PPND2 (V_FU_PPND2)
   1000 flux forward coupling for R_PPND2 → 1000 ∆rG' forward coupling for R_PPND2  (cytoplasm)

1690. transformed Gibbs energy of reaction for PPND2 (V_DRG_PPND2)
   ∆rG' for R_PPND2 ⇌ ∆rG' forward coupling for R_PPND2  (cytoplasm)

1691. forward use variable for PPNDH (V_FU_PPNDH)
   1000 flux forward coupling for R_PPNDH → 1000 ∆rG' forward coupling for R_PPNDH  (cytoplasm)

1692. transformed Gibbs energy of reaction for PPNDH (V_DRG_PPNDH)
   ∆rG' for R_PPNDH ⇌ ∆rG' forward coupling for R_PPNDH  (cytoplasm)

1693. forward use variable for PPYRDC (V_FU_PPYRDC)
   1000 flux forward coupling for R_PPYRDC → 1000 ∆rG' forward coupling for R_PPYRDC  (cytoplasm)

1694. transformed Gibbs energy of reaction for PPYRDC (V_DRG_PPYRDC)
   ∆rG' for R_PPYRDC ⇌ ∆rG' forward coupling for R_PPYRDC  (cytoplasm)

1695. forward use variable for PRAIi (V_FU_PRAIi)
   1000 flux forward coupling for R_PRAIi → 1000 ∆rG' forward coupling for R_PRAIi  (cytoplasm)

1696. transformed Gibbs energy of reaction for PRAIi (V_DRG_PRAIi)
   ∆rG' for R_PRAIi ⇌ ∆rG' forward coupling for R_PRAIi  (cytoplasm)

1697. forward use variable for PROt2r (V_FU_PROt2r)
   1000 flux forward coupling for R_PROt2r → 1000 ∆rG' forward coupling for R_PROt2r  (cytoplasm)

1698. reverse use variable for PROtm (V_RU_PROtm)
   1000 flux reverse coupling for R_PROtm → 1000 ∆rG' reverse coupling for R_PROtm + simultaneous use for R_PROtm  (cytoplasm)

1699. transformed Gibbs energy of reaction for PROtm (V_DRG_PROtm)
   ∆rG' for R_PROtm + ∆rG' reverse coupling for R_PROtm ⇌ ∆rG' forward coupling for R_PROtm  (cytoplasm)

1700. forward use variable for PROtm (V_FU_PROtm)
   1000 flux forward coupling for R_PROtm → 1000 ∆rG' forward coupling for R_PROtm + simultaneous use for R_PROtm  (cytoplasm)

1701. forward use variable for PRPPS (V_FU_PRPPS)
   1000 flux forward coupling for R_PRPPS → 1000 ∆rG' forward coupling for R_PRPPS  (cytoplasm)

1702. transformed Gibbs energy of reaction for PRPPS (V_DRG_PRPPS)
   ∆rG' for R_PRPPS ⇌ ∆rG' forward coupling for R_PRPPS  (cytoplasm)

1703. reverse use variable for PRPPtm (V_RU_PRPPtm)
   1000 flux reverse coupling for R_PRPPtm → 1000 ∆rG' reverse coupling for R_PRPPtm + simultaneous use for R_PRPPtm  (cytoplasm)

1704. transformed Gibbs energy of reaction for PRPPtm (V_DRG_PRPPtm)
   ∆rG' for R_PRPPtm + ∆rG' reverse coupling for R_PRPPtm ⇌ ∆rG' forward coupling for R_PRPPtm  (cytoplasm)

1705. forward use variable for PRPPtm (V_FU_PRPPtm)
   1000 flux forward coupling for R_PRPPtm → 1000 ∆rG' forward coupling for R_PRPPtm + simultaneous use for R_PRPPtm  (cytoplasm)

1706. forward use variable for PSCVT (V_FU_PSCVT)
   1000 flux forward coupling for R_PSCVT → 1000 ∆rG' forward coupling for R_PSCVT  (cytoplasm)

1707. transformed Gibbs energy of reaction for PSCVT (V_DRG_PSCVT)
   ∆rG' for R_PSCVT ⇌ ∆rG' forward coupling for R_PSCVT  (cytoplasm)

1708. forward use variable for PSERT (V_FU_PSERT)
   1000 flux forward coupling for R_PSERT → 1000 ∆rG' forward coupling for R_PSERT  (cytoplasm)

1709. transformed Gibbs energy of reaction for PSERT (V_DRG_PSERT)
   ∆rG' for R_PSERT ⇌ ∆rG' forward coupling for R_PSERT  (cytoplasm)

1710. forward use variable for PSER_Lt6 (V_FU_PSER_Lt6)
   1000 flux forward coupling for R_PSER_Lt6 → 1000 ∆rG' forward coupling for R_PSER_Lt6  (cytoplasm)

1711. forward use variable for PSP_L (V_FU_PSP_L)
   1000 flux forward coupling for R_PSP_L → 1000 ∆rG' forward coupling for R_PSP_L  (cytoplasm)

1712. transformed Gibbs energy of reaction for PSP_L (V_DRG_PSP_L)
   ∆rG' for R_PSP_L ⇌ ∆rG' forward coupling for R_PSP_L  (cytoplasm)

1713. forward use variable for PTE2x (V_FU_PTE2x)
   1000 flux forward coupling for R_PTE2x → 1000 ∆rG' forward coupling for R_PTE2x  (cytoplasm)

1714. transformed Gibbs energy of reaction for PTE2x (V_DRG_PTE2x)
   ∆rG' for R_PTE2x ⇌ ∆rG' forward coupling for R_PTE2x  (cytoplasm)

1715. forward use variable for PTE8x (V_FU_PTE8x)
   1000 flux forward coupling for R_PTE8x → 1000 ∆rG' forward coupling for R_PTE8x  (cytoplasm)

1716. transformed Gibbs energy of reaction for PTE8x (V_DRG_PTE8x)
   ∆rG' for R_PTE8x ⇌ ∆rG' forward coupling for R_PTE8x  (cytoplasm)

1717. forward use variable for PTE9x (V_FU_PTE9x)
   1000 flux forward coupling for R_PTE9x → 1000 ∆rG' forward coupling for R_PTE9x  (cytoplasm)

1718. transformed Gibbs energy of reaction for PTE9x (V_DRG_PTE9x)
   ∆rG' for R_PTE9x ⇌ ∆rG' forward coupling for R_PTE9x  (cytoplasm)

1719. forward use variable for PTRCt3i (V_FU_PTRCt3i)
   1000 flux forward coupling for R_PTRCt3i → 1000 ∆rG' forward coupling for R_PTRCt3i  (cytoplasm)

1720. transformed Gibbs energy of reaction for PTRCt3i (V_DRG_PTRCt3i)
   ∆rG' for R_PTRCt3i ⇌ ∆rG' forward coupling for R_PTRCt3i  (cytoplasm)

1721. forward use variable for PTRCtex2 (V_FU_PTRCtex2)
   1000 flux forward coupling for R_PTRCtex2 → 1000 ∆rG' forward coupling for R_PTRCtex2  (cytoplasm)

1722. transformed Gibbs energy of reaction for PTRCtex2 (V_DRG_PTRCtex2)
   ∆rG' for R_PTRCtex2 ⇌ ∆rG' forward coupling for R_PTRCtex2  (cytoplasm)

1723. forward use variable for PYAM5PO (V_FU_PYAM5PO)
   1000 flux forward coupling for R_PYAM5PO → 1000 ∆rG' forward coupling for R_PYAM5PO  (cytoplasm)

1724. transformed Gibbs energy of reaction for PYAM5PO (V_DRG_PYAM5PO)
   ∆rG' for R_PYAM5PO ⇌ ∆rG' forward coupling for R_PYAM5PO  (cytoplasm)

1725. forward use variable for PYDAMK (V_FU_PYDAMK)
   1000 flux forward coupling for R_PYDAMK → 1000 ∆rG' forward coupling for R_PYDAMK  (cytoplasm)

1726. transformed Gibbs energy of reaction for PYDAMK (V_DRG_PYDAMK)
   ∆rG' for R_PYDAMK ⇌ ∆rG' forward coupling for R_PYDAMK  (cytoplasm)

1727. forward use variable for PYDXK (V_FU_PYDXK)
   1000 flux forward coupling for R_PYDXK → 1000 ∆rG' forward coupling for R_PYDXK  (cytoplasm)

1728. transformed Gibbs energy of reaction for PYDXK (V_DRG_PYDXK)
   ∆rG' for R_PYDXK ⇌ ∆rG' forward coupling for R_PYDXK  (cytoplasm)

1729. forward use variable for PYDXNK (V_FU_PYDXNK)
   1000 flux forward coupling for R_PYDXNK → 1000 ∆rG' forward coupling for R_PYDXNK  (cytoplasm)

1730. transformed Gibbs energy of reaction for PYDXNK (V_DRG_PYDXNK)
   ∆rG' for R_PYDXNK ⇌ ∆rG' forward coupling for R_PYDXNK  (cytoplasm)

1731. forward use variable for PYDXNO (V_FU_PYDXNO)
   1000 flux forward coupling for R_PYDXNO → 1000 ∆rG' forward coupling for R_PYDXNO  (cytoplasm)

1732. transformed Gibbs energy of reaction for PYDXNO (V_DRG_PYDXNO)
   ∆rG' for R_PYDXNO ⇌ ∆rG' forward coupling for R_PYDXNO  (cytoplasm)

1733. forward use variable for PYDXO (V_FU_PYDXO)
   1000 flux forward coupling for R_PYDXO → 1000 ∆rG' forward coupling for R_PYDXO  (cytoplasm)

1734. transformed Gibbs energy of reaction for PYDXO (V_DRG_PYDXO)
   ∆rG' for R_PYDXO ⇌ ∆rG' forward coupling for R_PYDXO  (cytoplasm)

1735. reverse use variable for PYDXOR (V_RU_PYDXOR)
   1000 flux reverse coupling for R_PYDXOR → 1000 ∆rG' reverse coupling for R_PYDXOR + simultaneous use for R_PYDXOR  (cytoplasm)

1736. transformed Gibbs energy of reaction for PYDXOR (V_DRG_PYDXOR)
   ∆rG' for R_PYDXOR + ∆rG' reverse coupling for R_PYDXOR ⇌ ∆rG' forward coupling for R_PYDXOR  (cytoplasm)

1737. forward use variable for PYDXOR (V_FU_PYDXOR)
   1000 flux forward coupling for R_PYDXOR → 1000 ∆rG' forward coupling for R_PYDXOR + simultaneous use for R_PYDXOR  (cytoplasm)

1738. reverse use variable for PYDXS (V_RU_PYDXS)
   1000 flux reverse coupling for R_PYDXS → 1000 ∆rG' reverse coupling for R_PYDXS + simultaneous use for R_PYDXS  (cytoplasm)

1739. transformed Gibbs energy of reaction for PYDXS (V_DRG_PYDXS)
   ∆rG' for R_PYDXS + ∆rG' reverse coupling for R_PYDXS ⇌ ∆rG' forward coupling for R_PYDXS  (cytoplasm)

1740. forward use variable for PYDXS (V_FU_PYDXS)
   1000 flux forward coupling for R_PYDXS → 1000 ∆rG' forward coupling for R_PYDXS + simultaneous use for R_PYDXS  (cytoplasm)

1741. forward use variable for PYK (V_FU_PYK)
   1000 flux forward coupling for R_PYK → 1000 ∆rG' forward coupling for R_PYK  (cytoplasm)

1742. transformed Gibbs energy of reaction for PYK (V_DRG_PYK)
   ∆rG' for R_PYK ⇌ ∆rG' forward coupling for R_PYK  (cytoplasm)

1743. forward use variable for PYRDC (V_FU_PYRDC)
   1000 flux forward coupling for R_PYRDC → 1000 ∆rG' forward coupling for R_PYRDC  (cytoplasm)

1744. transformed Gibbs energy of reaction for PYRDC (V_DRG_PYRDC)
   ∆rG' for R_PYRDC ⇌ ∆rG' forward coupling for R_PYRDC  (cytoplasm)

1745. forward use variable for PYRDC2 (V_FU_PYRDC2)
   1000 flux forward coupling for R_PYRDC2 → 1000 ∆rG' forward coupling for R_PYRDC2  (cytoplasm)

1746. transformed Gibbs energy of reaction for PYRDC2 (V_DRG_PYRDC2)
   ∆rG' for R_PYRDC2 ⇌ ∆rG' forward coupling for R_PYRDC2  (cytoplasm)

1747. reverse use variable for PYRt2 (V_RU_PYRt2)
   1000 flux reverse coupling for R_PYRt2 → 1000 ∆rG' reverse coupling for R_PYRt2 + simultaneous use for R_PYRt2  (cytoplasm)

1748. transformed Gibbs energy of reaction for PYRt2 (V_DRG_PYRt2)
   ∆rG' for R_PYRt2 + ∆rG' reverse coupling for R_PYRt2 ⇌ ∆rG' forward coupling for R_PYRt2  (cytoplasm)

1749. forward use variable for PYRt2 (V_FU_PYRt2)
   1000 flux forward coupling for R_PYRt2 → 1000 ∆rG' forward coupling for R_PYRt2 + simultaneous use for R_PYRt2  (cytoplasm)

1750. forward use variable for PYRt2m (V_FU_PYRt2m)
   1000 flux forward coupling for R_PYRt2m → 1000 ∆rG' forward coupling for R_PYRt2m  (cytoplasm)

1751. transformed Gibbs energy of reaction for PYRt2m (V_DRG_PYRt2m)
   ∆rG' for R_PYRt2m ⇌ ∆rG' forward coupling for R_PYRt2m  (cytoplasm)

1752. reverse use variable for QULNtm (V_RU_QULNtm)
   1000 flux reverse coupling for R_QULNtm → 1000 ∆rG' reverse coupling for R_QULNtm + simultaneous use for R_QULNtm  (cytoplasm)

1753. transformed Gibbs energy of reaction for QULNtm (V_DRG_QULNtm)
   ∆rG' for R_QULNtm + ∆rG' reverse coupling for R_QULNtm ⇌ ∆rG' forward coupling for R_QULNtm  (cytoplasm)

1754. forward use variable for QULNtm (V_FU_QULNtm)
   1000 flux forward coupling for R_QULNtm → 1000 ∆rG' forward coupling for R_QULNtm + simultaneous use for R_QULNtm  (cytoplasm)

1755. forward use variable for RBFK (V_FU_RBFK)
   1000 flux forward coupling for R_RBFK → 1000 ∆rG' forward coupling for R_RBFK  (cytoplasm)

1756. transformed Gibbs energy of reaction for RBFK (V_DRG_RBFK)
   ∆rG' for R_RBFK ⇌ ∆rG' forward coupling for R_RBFK  (cytoplasm)

1757. forward use variable for RBFKm (V_FU_RBFKm)
   1000 flux forward coupling for R_RBFKm → 1000 ∆rG' forward coupling for R_RBFKm  (cytoplasm)

1758. transformed Gibbs energy of reaction for RBFKm (V_DRG_RBFKm)
   ∆rG' for R_RBFKm ⇌ ∆rG' forward coupling for R_RBFKm  (cytoplasm)

1759. forward use variable for RBK (V_FU_RBK)
   1000 flux forward coupling for R_RBK → 1000 ∆rG' forward coupling for R_RBK  (cytoplasm)

1760. transformed Gibbs energy of reaction for RBK (V_DRG_RBK)
   ∆rG' for R_RBK ⇌ ∆rG' forward coupling for R_RBK  (cytoplasm)

1761. reverse use variable for RE1317C (V_RU_RE1317C)
   1000 flux reverse coupling for R_RE1317C → 1000 ∆rG' reverse coupling for R_RE1317C + simultaneous use for R_RE1317C  (cytoplasm)

1762. transformed Gibbs energy of reaction for RE1317C (V_DRG_RE1317C)
   ∆rG' for R_RE1317C + ∆rG' reverse coupling for R_RE1317C ⇌ ∆rG' forward coupling for R_RE1317C  (cytoplasm)

1763. forward use variable for RE1317C (V_FU_RE1317C)
   1000 flux forward coupling for R_RE1317C → 1000 ∆rG' forward coupling for R_RE1317C + simultaneous use for R_RE1317C  (cytoplasm)

1764. forward use variable for RIBFLVtm (V_FU_RIBFLVtm)
   1000 flux forward coupling for R_RIBFLVtm → 1000 ∆rG' forward coupling for R_RIBFLVtm  (cytoplasm)

1765. transformed Gibbs energy of reaction for RIBFLVtm (V_DRG_RIBFLVtm)
   ∆rG' for R_RIBFLVtm ⇌ ∆rG' forward coupling for R_RIBFLVtm  (cytoplasm)

1766. forward use variable for RIBt (V_FU_RIBt)
   1000 flux forward coupling for R_RIBt → 1000 ∆rG' forward coupling for R_RIBt  (cytoplasm)

1767. reverse use variable for RPE (V_RU_RPE)
   1000 flux reverse coupling for R_RPE → 1000 ∆rG' reverse coupling for R_RPE + simultaneous use for R_RPE  (cytoplasm)

1768. transformed Gibbs energy of reaction for RPE (V_DRG_RPE)
   ∆rG' for R_RPE + ∆rG' reverse coupling for R_RPE ⇌ ∆rG' forward coupling for R_RPE  (cytoplasm)

1769. forward use variable for RPE (V_FU_RPE)
   1000 flux forward coupling for R_RPE → 1000 ∆rG' forward coupling for R_RPE + simultaneous use for R_RPE  (cytoplasm)

1770. reverse use variable for RPI (V_RU_RPI)
   1000 flux reverse coupling for R_RPI → 1000 ∆rG' reverse coupling for R_RPI + simultaneous use for R_RPI  (cytoplasm)

1771. transformed Gibbs energy of reaction for RPI (V_DRG_RPI)
   ∆rG' for R_RPI + ∆rG' reverse coupling for R_RPI ⇌ ∆rG' forward coupling for R_RPI  (cytoplasm)

1772. forward use variable for RPI (V_FU_RPI)
   1000 flux forward coupling for R_RPI → 1000 ∆rG' forward coupling for R_RPI + simultaneous use for R_RPI  (cytoplasm)

1773. forward use variable for SACCD2 (V_FU_SACCD2)
   1000 flux forward coupling for R_SACCD2 → 1000 ∆rG' forward coupling for R_SACCD2  (cytoplasm)

1774. transformed Gibbs energy of reaction for SACCD2 (V_DRG_SACCD2)
   ∆rG' for R_SACCD2 ⇌ ∆rG' forward coupling for R_SACCD2  (cytoplasm)

1775. forward use variable for SAM24MT (V_FU_SAM24MT)
   1000 flux forward coupling for R_SAM24MT → 1000 ∆rG' forward coupling for R_SAM24MT  (cytoplasm)

1776. transformed Gibbs energy of reaction for SAM24MT (V_DRG_SAM24MT)
   ∆rG' for R_SAM24MT ⇌ ∆rG' forward coupling for R_SAM24MT  (cytoplasm)

1777. forward use variable for SBP (V_FU_SBP)
   1000 flux forward coupling for R_SBP → 1000 ∆rG' forward coupling for R_SBP  (cytoplasm)

1778. transformed Gibbs energy of reaction for SBP (V_DRG_SBP)
   ∆rG' for R_SBP ⇌ ∆rG' forward coupling for R_SBP  (cytoplasm)

1779. forward use variable for SBPP1er (V_FU_SBPP1er)
   1000 flux forward coupling for R_SBPP1er → 1000 ∆rG' forward coupling for R_SBPP1er  (cytoplasm)

1780. transformed Gibbs energy of reaction for SBPP1er (V_DRG_SBPP1er)
   ∆rG' for R_SBPP1er ⇌ ∆rG' forward coupling for R_SBPP1er  (cytoplasm)

1781. forward use variable for SBPP2er (V_FU_SBPP2er)
   1000 flux forward coupling for R_SBPP2er → 1000 ∆rG' forward coupling for R_SBPP2er  (cytoplasm)

1782. transformed Gibbs energy of reaction for SBPP2er (V_DRG_SBPP2er)
   ∆rG' for R_SBPP2er ⇌ ∆rG' forward coupling for R_SBPP2er  (cytoplasm)

1783. forward use variable for SBTD_D2 (V_FU_SBTD_D2)
   1000 flux forward coupling for R_SBTD_D2 → 1000 ∆rG' forward coupling for R_SBTD_D2  (cytoplasm)

1784. transformed Gibbs energy of reaction for SBTD_D2 (V_DRG_SBTD_D2)
   ∆rG' for R_SBTD_D2 ⇌ ∆rG' forward coupling for R_SBTD_D2  (cytoplasm)

1785. forward use variable for SBTD_L (V_FU_SBTD_L)
   1000 flux forward coupling for R_SBTD_L → 1000 ∆rG' forward coupling for R_SBTD_L  (cytoplasm)

1786. transformed Gibbs energy of reaction for SBTD_L (V_DRG_SBTD_L)
   ∆rG' for R_SBTD_L ⇌ ∆rG' forward coupling for R_SBTD_L  (cytoplasm)

1787. reverse use variable for SBT_Dt (V_RU_SBT_Dt)
   1000 flux reverse coupling for R_SBT_Dt → 1000 ∆rG' reverse coupling for R_SBT_Dt + simultaneous use for R_SBT_Dt  (cytoplasm)

1788. transformed Gibbs energy of reaction for SBT_Dt (V_DRG_SBT_Dt)
   ∆rG' for R_SBT_Dt + ∆rG' reverse coupling for R_SBT_Dt ⇌ ∆rG' forward coupling for R_SBT_Dt  (cytoplasm)

1789. forward use variable for SBT_Dt (V_FU_SBT_Dt)
   1000 flux forward coupling for R_SBT_Dt → 1000 ∆rG' forward coupling for R_SBT_Dt + simultaneous use for R_SBT_Dt  (cytoplasm)

1790. reverse use variable for SBT_Lt (V_RU_SBT_Lt)
   1000 flux reverse coupling for R_SBT_Lt → 1000 ∆rG' reverse coupling for R_SBT_Lt + simultaneous use for R_SBT_Lt  (cytoplasm)

1791. transformed Gibbs energy of reaction for SBT_Lt (V_DRG_SBT_Lt)
   ∆rG' for R_SBT_Lt + ∆rG' reverse coupling for R_SBT_Lt ⇌ ∆rG' forward coupling for R_SBT_Lt  (cytoplasm)

1792. forward use variable for SBT_Lt (V_FU_SBT_Lt)
   1000 flux forward coupling for R_SBT_Lt → 1000 ∆rG' forward coupling for R_SBT_Lt + simultaneous use for R_SBT_Lt  (cytoplasm)

1793. forward use variable for SERAT (V_FU_SERAT)
   1000 flux forward coupling for R_SERAT → 1000 ∆rG' forward coupling for R_SERAT  (cytoplasm)

1794. transformed Gibbs energy of reaction for SERAT (V_DRG_SERAT)
   ∆rG' for R_SERAT ⇌ ∆rG' forward coupling for R_SERAT  (cytoplasm)

1795. forward use variable for SERD_D (V_FU_SERD_D)
   1000 flux forward coupling for R_SERD_D → 1000 ∆rG' forward coupling for R_SERD_D  (cytoplasm)

1796. forward use variable for SERD_L (V_FU_SERD_L)
   1000 flux forward coupling for R_SERD_L → 1000 ∆rG' forward coupling for R_SERD_L  (cytoplasm)

1797. transformed Gibbs energy of reaction for SERD_L (V_DRG_SERD_L)
   ∆rG' for R_SERD_L ⇌ ∆rG' forward coupling for R_SERD_L  (cytoplasm)

1798. forward use variable for SERt2r (V_FU_SERt2r)
   1000 flux forward coupling for R_SERt2r → 1000 ∆rG' forward coupling for R_SERt2r  (cytoplasm)

1799. reverse use variable for SERtm (V_RU_SERtm)
   1000 flux reverse coupling for R_SERtm → 1000 ∆rG' reverse coupling for R_SERtm + simultaneous use for R_SERtm  (cytoplasm)

1800. transformed Gibbs energy of reaction for SERtm (V_DRG_SERtm)
   ∆rG' for R_SERtm + ∆rG' reverse coupling for R_SERtm ⇌ ∆rG' forward coupling for R_SERtm  (cytoplasm)

1801. forward use variable for SERtm (V_FU_SERtm)
   1000 flux forward coupling for R_SERtm → 1000 ∆rG' forward coupling for R_SERtm + simultaneous use for R_SERtm  (cytoplasm)

1802. forward use variable for SFGTHi (V_FU_SFGTHi)
   1000 flux forward coupling for R_SFGTHi → 1000 ∆rG' forward coupling for R_SFGTHi  (cytoplasm)

1803. transformed Gibbs energy of reaction for SFGTHi (V_DRG_SFGTHi)
   ∆rG' for R_SFGTHi ⇌ ∆rG' forward coupling for R_SFGTHi  (cytoplasm)

1804. forward use variable for SGPL11r (V_FU_SGPL11r)
   1000 flux forward coupling for R_SGPL11r → 1000 ∆rG' forward coupling for R_SGPL11r  (cytoplasm)

1805. transformed Gibbs energy of reaction for SGPL11r (V_DRG_SGPL11r)
   ∆rG' for R_SGPL11r ⇌ ∆rG' forward coupling for R_SGPL11r  (cytoplasm)

1806. forward use variable for SHK3Dr (V_FU_SHK3Dr)
   1000 flux forward coupling for R_SHK3Dr → 1000 ∆rG' forward coupling for R_SHK3Dr  (cytoplasm)

1807. transformed Gibbs energy of reaction for SHK3Dr (V_DRG_SHK3Dr)
   ∆rG' for R_SHK3Dr ⇌ ∆rG' forward coupling for R_SHK3Dr  (cytoplasm)

1808. forward use variable for SHKK (V_FU_SHKK)
   1000 flux forward coupling for R_SHKK → 1000 ∆rG' forward coupling for R_SHKK  (cytoplasm)

1809. transformed Gibbs energy of reaction for SHKK (V_DRG_SHKK)
   ∆rG' for R_SHKK ⇌ ∆rG' forward coupling for R_SHKK  (cytoplasm)

1810. forward use variable for SHSL1 (V_FU_SHSL1)
   1000 flux forward coupling for R_SHSL1 → 1000 ∆rG' forward coupling for R_SHSL1  (cytoplasm)

1811. transformed Gibbs energy of reaction for SHSL1 (V_DRG_SHSL1)
   ∆rG' for R_SHSL1 ⇌ ∆rG' forward coupling for R_SHSL1  (cytoplasm)

1812. reverse use variable for SHSL2 (V_RU_SHSL2)
   1000 flux reverse coupling for R_SHSL2 → 1000 ∆rG' reverse coupling for R_SHSL2 + simultaneous use for R_SHSL2  (cytoplasm)

1813. transformed Gibbs energy of reaction for SHSL2 (V_DRG_SHSL2)
   ∆rG' for R_SHSL2 + ∆rG' reverse coupling for R_SHSL2 ⇌ ∆rG' forward coupling for R_SHSL2  (cytoplasm)

1814. forward use variable for SHSL2 (V_FU_SHSL2)
   1000 flux forward coupling for R_SHSL2 → 1000 ∆rG' forward coupling for R_SHSL2 + simultaneous use for R_SHSL2  (cytoplasm)

1815. forward use variable for SHSL4r (V_FU_SHSL4r)
   1000 flux forward coupling for R_SHSL4r → 1000 ∆rG' forward coupling for R_SHSL4r  (cytoplasm)

1816. transformed Gibbs energy of reaction for SHSL4r (V_DRG_SHSL4r)
   ∆rG' for R_SHSL4r ⇌ ∆rG' forward coupling for R_SHSL4r  (cytoplasm)

1817. forward use variable for SPMDAT1 (V_FU_SPMDAT1)
   1000 flux forward coupling for R_SPMDAT1 → 1000 ∆rG' forward coupling for R_SPMDAT1  (cytoplasm)

1818. transformed Gibbs energy of reaction for SPMDAT1 (V_DRG_SPMDAT1)
   ∆rG' for R_SPMDAT1 ⇌ ∆rG' forward coupling for R_SPMDAT1  (cytoplasm)

1819. forward use variable for SPMDt3i (V_FU_SPMDt3i)
   1000 flux forward coupling for R_SPMDt3i → 1000 ∆rG' forward coupling for R_SPMDt3i  (cytoplasm)

1820. transformed Gibbs energy of reaction for SPMDt3i (V_DRG_SPMDt3i)
   ∆rG' for R_SPMDt3i ⇌ ∆rG' forward coupling for R_SPMDt3i  (cytoplasm)

1821. forward use variable for SPMDtex2 (V_FU_SPMDtex2)
   1000 flux forward coupling for R_SPMDtex2 → 1000 ∆rG' forward coupling for R_SPMDtex2  (cytoplasm)

1822. transformed Gibbs energy of reaction for SPMDtex2 (V_DRG_SPMDtex2)
   ∆rG' for R_SPMDtex2 ⇌ ∆rG' forward coupling for R_SPMDtex2  (cytoplasm)

1823. forward use variable for SPODM (V_FU_SPODM)
   1000 flux forward coupling for R_SPODM → 1000 ∆rG' forward coupling for R_SPODM  (cytoplasm)

1824. forward use variable for SPODMm (V_FU_SPODMm)
   1000 flux forward coupling for R_SPODMm → 1000 ∆rG' forward coupling for R_SPODMm  (cytoplasm)

1825. reverse use variable for SPRMt2i (V_RU_SPRMt2i)
   1000 flux reverse coupling for R_SPRMt2i → 1000 ∆rG' reverse coupling for R_SPRMt2i + simultaneous use for R_SPRMt2i  (cytoplasm)

1826. transformed Gibbs energy of reaction for SPRMt2i (V_DRG_SPRMt2i)
   ∆rG' for R_SPRMt2i + ∆rG' reverse coupling for R_SPRMt2i ⇌ ∆rG' forward coupling for R_SPRMt2i  (cytoplasm)

1827. forward use variable for SPRMt2i (V_FU_SPRMt2i)
   1000 flux forward coupling for R_SPRMt2i → 1000 ∆rG' forward coupling for R_SPRMt2i + simultaneous use for R_SPRMt2i  (cytoplasm)

1828. reverse use variable for SQ23EPXter (V_RU_SQ23EPXter)
   1000 flux reverse coupling for R_SQ23EPXter → 1000 ∆rG' reverse coupling for R_SQ23EPXter + simultaneous use for R_SQ23EPXter  (cytoplasm)

1829. transformed Gibbs energy of reaction for SQ23EPXter (V_DRG_SQ23EPXter)
   ∆rG' for R_SQ23EPXter + ∆rG' reverse coupling for R_SQ23EPXter ⇌ ∆rG' forward coupling for R_SQ23EPXter  (cytoplasm)

1830. forward use variable for SQ23EPXter (V_FU_SQ23EPXter)
   1000 flux forward coupling for R_SQ23EPXter → 1000 ∆rG' forward coupling for R_SQ23EPXter + simultaneous use for R_SQ23EPXter  (cytoplasm)

1831. forward use variable for SQLEr (V_FU_SQLEr)
   1000 flux forward coupling for R_SQLEr → 1000 ∆rG' forward coupling for R_SQLEr  (cytoplasm)

1832. transformed Gibbs energy of reaction for SQLEr (V_DRG_SQLEr)
   ∆rG' for R_SQLEr ⇌ ∆rG' forward coupling for R_SQLEr  (cytoplasm)

1833. forward use variable for SQLErx (V_FU_SQLErx)
   1000 flux forward coupling for R_SQLErx → 1000 ∆rG' forward coupling for R_SQLErx  (cytoplasm)

1834. transformed Gibbs energy of reaction for SQLErx (V_DRG_SQLErx)
   ∆rG' for R_SQLErx ⇌ ∆rG' forward coupling for R_SQLErx  (cytoplasm)

1835. forward use variable for SQLS (V_FU_SQLS)
   1000 flux forward coupling for R_SQLS → 1000 ∆rG' forward coupling for R_SQLS  (cytoplasm)

1836. transformed Gibbs energy of reaction for SQLS (V_DRG_SQLS)
   ∆rG' for R_SQLS ⇌ ∆rG' forward coupling for R_SQLS  (cytoplasm)

1837. reverse use variable for SQLter (V_RU_SQLter)
   1000 flux reverse coupling for R_SQLter → 1000 ∆rG' reverse coupling for R_SQLter + simultaneous use for R_SQLter  (cytoplasm)

1838. transformed Gibbs energy of reaction for SQLter (V_DRG_SQLter)
   ∆rG' for R_SQLter + ∆rG' reverse coupling for R_SQLter ⇌ ∆rG' forward coupling for R_SQLter  (cytoplasm)

1839. forward use variable for SQLter (V_FU_SQLter)
   1000 flux forward coupling for R_SQLter → 1000 ∆rG' forward coupling for R_SQLter + simultaneous use for R_SQLter  (cytoplasm)

1840. reverse use variable for SRB_Lt (V_RU_SRB_Lt)
   1000 flux reverse coupling for R_SRB_Lt → 1000 ∆rG' reverse coupling for R_SRB_Lt + simultaneous use for R_SRB_Lt  (cytoplasm)

1841. transformed Gibbs energy of reaction for SRB_Lt (V_DRG_SRB_Lt)
   ∆rG' for R_SRB_Lt + ∆rG' reverse coupling for R_SRB_Lt ⇌ ∆rG' forward coupling for R_SRB_Lt  (cytoplasm)

1842. forward use variable for SRB_Lt (V_FU_SRB_Lt)
   1000 flux forward coupling for R_SRB_Lt → 1000 ∆rG' forward coupling for R_SRB_Lt + simultaneous use for R_SRB_Lt  (cytoplasm)

1843. forward use variable for SSALy (V_FU_SSALy)
   1000 flux forward coupling for R_SSALy → 1000 ∆rG' forward coupling for R_SSALy  (cytoplasm)

1844. transformed Gibbs energy of reaction for SSALy (V_DRG_SSALy)
   ∆rG' for R_SSALy ⇌ ∆rG' forward coupling for R_SSALy  (cytoplasm)

1845. forward use variable for STACHGALACT (V_FU_STACHGALACT)
   1000 flux forward coupling for R_STACHGALACT → 1000 ∆rG' forward coupling for R_STACHGALACT  (cytoplasm)

1846. transformed Gibbs energy of reaction for STACHGALACT (V_DRG_STACHGALACT)
   ∆rG' for R_STACHGALACT ⇌ ∆rG' forward coupling for R_STACHGALACT  (cytoplasm)

1847. forward use variable for STCOATxc (V_FU_STCOATxc)
   1000 flux forward coupling for R_STCOATxc → 1000 ∆rG' forward coupling for R_STCOATxc  (cytoplasm)

1848. transformed Gibbs energy of reaction for STCOATxc (V_DRG_STCOATxc)
   ∆rG' for R_STCOATxc ⇌ ∆rG' forward coupling for R_STCOATxc  (cytoplasm)

1849. reverse use variable for SUCCt (V_RU_SUCCt)
   1000 flux reverse coupling for R_SUCCt → 1000 ∆rG' reverse coupling for R_SUCCt + simultaneous use for R_SUCCt  (cytoplasm)

1850. transformed Gibbs energy of reaction for SUCCt (V_DRG_SUCCt)
   ∆rG' for R_SUCCt + ∆rG' reverse coupling for R_SUCCt ⇌ ∆rG' forward coupling for R_SUCCt  (cytoplasm)

1851. forward use variable for SUCCt (V_FU_SUCCt)
   1000 flux forward coupling for R_SUCCt → 1000 ∆rG' forward coupling for R_SUCCt + simultaneous use for R_SUCCt  (cytoplasm)

1852. forward use variable for SUCCtm (V_FU_SUCCtm)
   1000 flux forward coupling for R_SUCCtm → 1000 ∆rG' forward coupling for R_SUCCtm  (cytoplasm)

1853. transformed Gibbs energy of reaction for SUCCtm (V_DRG_SUCCtm)
   ∆rG' for R_SUCCtm ⇌ ∆rG' forward coupling for R_SUCCtm  (cytoplasm)

1854. reverse use variable for SUCD2_u6m (V_RU_SUCD2_u6m)
   1000 flux reverse coupling for R_SUCD2_u6m → 1000 ∆rG' reverse coupling for R_SUCD2_u6m + simultaneous use for R_SUCD2_u6m  (cytoplasm)

1855. transformed Gibbs energy of reaction for SUCD2_u6m (V_DRG_SUCD2_u6m)
   ∆rG' for R_SUCD2_u6m + ∆rG' reverse coupling for R_SUCD2_u6m ⇌ ∆rG' forward coupling for R_SUCD2_u6m  (cytoplasm)

1856. forward use variable for SUCD2_u6m (V_FU_SUCD2_u6m)
   1000 flux forward coupling for R_SUCD2_u6m → 1000 ∆rG' forward coupling for R_SUCD2_u6m + simultaneous use for R_SUCD2_u6m  (cytoplasm)

1857. forward use variable for SUCFUMtm (V_FU_SUCFUMtm)
   1000 flux forward coupling for R_SUCFUMtm → 1000 ∆rG' forward coupling for R_SUCFUMtm  (cytoplasm)

1858. transformed Gibbs energy of reaction for SUCFUMtm (V_DRG_SUCFUMtm)
   ∆rG' for R_SUCFUMtm ⇌ ∆rG' forward coupling for R_SUCFUMtm  (cytoplasm)

1859. reverse use variable for SUCOAACTrm (V_RU_SUCOAACTrm)
   1000 flux reverse coupling for R_SUCOAACTrm → 1000 ∆rG' reverse coupling for R_SUCOAACTrm + simultaneous use for R_SUCOAACTrm  (cytoplasm)

1860. transformed Gibbs energy of reaction for SUCOAACTrm (V_DRG_SUCOAACTrm)
   ∆rG' for R_SUCOAACTrm + ∆rG' reverse coupling for R_SUCOAACTrm ⇌ ∆rG' forward coupling for R_SUCOAACTrm  (cytoplasm)

1861. forward use variable for SUCOAACTrm (V_FU_SUCOAACTrm)
   1000 flux forward coupling for R_SUCOAACTrm → 1000 ∆rG' forward coupling for R_SUCOAACTrm + simultaneous use for R_SUCOAACTrm  (cytoplasm)

1862. forward use variable for SUCOASm (V_FU_SUCOASm)
   1000 flux forward coupling for R_SUCOASm → 1000 ∆rG' forward coupling for R_SUCOASm  (cytoplasm)

1863. transformed Gibbs energy of reaction for SUCOASm (V_DRG_SUCOASm)
   ∆rG' for R_SUCOASm ⇌ ∆rG' forward coupling for R_SUCOASm  (cytoplasm)

1864. reverse use variable for SUCR (V_RU_SUCR)
   1000 flux reverse coupling for R_SUCR → 1000 ∆rG' reverse coupling for R_SUCR + simultaneous use for R_SUCR  (cytoplasm)

1865. transformed Gibbs energy of reaction for SUCR (V_DRG_SUCR)
   ∆rG' for R_SUCR + ∆rG' reverse coupling for R_SUCR ⇌ ∆rG' forward coupling for R_SUCR  (cytoplasm)

1866. forward use variable for SUCR (V_FU_SUCR)
   1000 flux forward coupling for R_SUCR → 1000 ∆rG' forward coupling for R_SUCR + simultaneous use for R_SUCR  (cytoplasm)

1867. forward use variable for SUCRe (V_FU_SUCRe)
   1000 flux forward coupling for R_SUCRe → 1000 ∆rG' forward coupling for R_SUCRe  (cytoplasm)

1868. reverse use variable for TAGAT_Dt (V_RU_TAGAT_Dt)
   1000 flux reverse coupling for R_TAGAT_Dt → 1000 ∆rG' reverse coupling for R_TAGAT_Dt + simultaneous use for R_TAGAT_Dt  (cytoplasm)

1869. transformed Gibbs energy of reaction for TAGAT_Dt (V_DRG_TAGAT_Dt)
   ∆rG' for R_TAGAT_Dt + ∆rG' reverse coupling for R_TAGAT_Dt ⇌ ∆rG' forward coupling for R_TAGAT_Dt  (cytoplasm)

1870. forward use variable for TAGAT_Dt (V_FU_TAGAT_Dt)
   1000 flux forward coupling for R_TAGAT_Dt → 1000 ∆rG' forward coupling for R_TAGAT_Dt + simultaneous use for R_TAGAT_Dt  (cytoplasm)

1871. reverse use variable for TALA (V_RU_TALA)
   1000 flux reverse coupling for R_TALA → 1000 ∆rG' reverse coupling for R_TALA + simultaneous use for R_TALA  (cytoplasm)

1872. transformed Gibbs energy of reaction for TALA (V_DRG_TALA)
   ∆rG' for R_TALA + ∆rG' reverse coupling for R_TALA ⇌ ∆rG' forward coupling for R_TALA  (cytoplasm)

1873. forward use variable for TALA (V_FU_TALA)
   1000 flux forward coupling for R_TALA → 1000 ∆rG' forward coupling for R_TALA + simultaneous use for R_TALA  (cytoplasm)

1874. reverse use variable for TAURt (V_RU_TAURt)
   1000 flux reverse coupling for R_TAURt → 1000 ∆rG' reverse coupling for R_TAURt + simultaneous use for R_TAURt  (cytoplasm)

1875. transformed Gibbs energy of reaction for TAURt (V_DRG_TAURt)
   ∆rG' for R_TAURt + ∆rG' reverse coupling for R_TAURt ⇌ ∆rG' forward coupling for R_TAURt  (cytoplasm)

1876. forward use variable for TAURt (V_FU_TAURt)
   1000 flux forward coupling for R_TAURt → 1000 ∆rG' forward coupling for R_TAURt + simultaneous use for R_TAURt  (cytoplasm)

1877. forward use variable for THMP (V_FU_THMP)
   1000 flux forward coupling for R_THMP → 1000 ∆rG' forward coupling for R_THMP  (cytoplasm)